Cardiolipin Biosynthesis CL(i-15:0/i-17:0/i-18:0/i-21:0) (PW478153)

Organism: Homo sapiens
Category: Metabolic

Reactions among these elements
1. Dihydroxyacetone phosphate + NADH => Glycerol 3-phosphate + NAD; catalyst: Glycerol-3-phosphate dehydrogenase [NAD(+)], cytoplasmic (GPD1)
2. Isopentadecanoyl-CoA + Glycerol 3-phosphate => Coenzyme A + LysoPA(i-15:0/0:0); catalyst: Glycerol-3-phosphate acyltransferase

Proteins
Glycerol-3-phosphate dehydrogenase [NAD(+)], cytoplasmic (GPD1, P21695); 1-Acyl-sn-glycerol-3-phosphate acyltransferase epsilon (AGPAT5, Q9NUQ2); Phosphatidate cytidylyltransferase 2 (CDS2, O95674); CDP-diacylglycerol--glycerol-3-phosphate 3-phosphatidyltransferase, mitochondrial (PGS1, Q32NB8); Phosphatidylglycerophosphatase and protein-tyrosine phosphatase 1 (PTPMT1, Q8WUK0); Cardiolipin synthase (CRLS1, Q9UJA2); Glycerol-3-phosphate acyltransferase

Genes in the diagram
GPAM

Metabolites
CDP-DG(i-15:0/i-17:0); CDP-DG(i-18:0/i-21:0); Coenzyme A; Cytidine monophosphate; Cytidine triphosphate; Dihydroxyacetone phosphate; Glycerol 3-phosphate; Hydrogen Ion; Isoheptadecanoyl-CoA; Isopentadecanoyl-CoA; LysoPA(i-15:0/0:0); NAD; NADH; PA(i-15:0/i-17:0); PG(16:0/16:0); Phosphate; Pyrophosphate; Water

Description
Cardiolipin (CL) is an important component of the inner mitochondrial membrane where it constitutes about 20% of the total lipid composition. It is essential for the optimal function of numerous enzymes that are involved in mitochondrial energy metabolism (Wikipedia). Cardiolipin biosynthesis occurs mainly in the mitochondria, but there also exists an alternative synthesis route for CDP-diacylglycerol that takes place in the endoplasmic reticulum. This second route may supplement this pathway. All membrane-localized enzymes are coloured dark green in the image. First, dihydroxyacetone phosphate (or glycerone phosphate) from glycolysis is used by the cytosolic enzyme glycerol-3-phosphate dehydrogenase [NAD(+)] to synthesize sn-glycerol 3-phosphate. Second, the mitochondrial outer membrane enzyme glycerol-3-phosphate acyltransferase esterifies an acyl-group to the sn-1 position of sn-glycerol 3-phosphate to form 1-acyl-sn-glycerol 3-phosphate (lysophosphatidic acid or LPA). Third, the enzyme 1-acyl-sn-glycerol-3-phosphate acyltransferase converts LPA into phosphatidic acid (PA or 1,2-diacyl-sn-glycerol 3-phosphate) by esterifying an acyl-group to the sn-2 position of the glycerol backbone. PA is then transferred to the inner mitochondrial membrane to continue cardiolipin synthesis. Fourth, magnesium-dependent phosphatidate cytidylyltransferase catalyzes the conversion of PA into CDP-diacylglycerol. Fifth, CDP-diacylglycerol--glycerol-3-phosphate 3-phosphatidyltransferase synthesizes phosphatidylglycerophosphate (PGP). Sixth, phosphatidylglycerophosphatase and protein-tyrosine phosphatase dephosphorylates PGP to form phosphatidylglycerol (PG). Last, cardiolipin synthase catalyzes the synthesis of cardiolipin by transferring a phosphatidyl group from a second CDP-diacylglycerol to PG. It requires a divalent metal cation cofactor.

References
PMID 16678169, PMID 21173190, PMID 22409430, PMID 16460752